Intracellular source/sink in Methylococcus capsulatus str. Bath
Subsystem of Methylococcus_capsulatus_Bath-GEM_v1.0 (xinlia/BuildGEM), a genome-scale metabolic model of Methylococcus capsulatus str. Bath. It holds 6 reactions.
The model file names no subsystems; reactions are grouped by the subsystem or pathway that their identifiers have in BiGG, VMH, KEGG or MetaCyc, so a group may be only a fragment of its pathway.

Boundary reactions, cytosol, closed by default: L-alanine zwitterion; L-asparagine zwitterion; L-cysteine zwitterion; L-glutamate; L-glutamine zwitterion; L-valine zwitterion.